Mannan Metabolism in an organism or community that the file does not name
Subsystem of 709_or_mb1_mdr_rdr_dp_mb2_lib_bz_fix (emmaatlls/git_repository_emma), a genome-scale metabolic model of an organism or community that the file does not name. It holds 4 reactions and 1 gene.
The model file names no subsystems; reactions are grouped by the subsystem or pathway that their identifiers have in BiGG, VMH, KEGG or MetaCyc, so a group may be only a fragment of its pathway.

reaction | equation | compartment | EC | gene rule | PMID
Hydrolysis of galactomannan | Galactomannan(n=4 repeat units mannose, alpha-1,4 man) + 3 H2O → D-Galactose + 3 D-Mannose | cytosol | - | BFONLB_02399 | -
Hydrolysis of galactomannan | Galactomannan(n=6 repeat units mannose, alpha-1,4 man) + 5 H2O → 2 D-Galactose + 4 D-Mannose | cytosol | - | BFONLB_02399 | -
Hydrolysis of glucomannan | Glucomannan (n=4 repeat units, glc beta-1,4 man) + 3 H2O → D-Glucose + 3 D-Mannose | cytosol | - | BFONLB_02399 | -
Hydrolysis of glucomannan | Glucomannan (n=6 repeat units, glc beta-1,4 man) + 5 H2O → 2 D-Glucose + 4 D-Mannose | cytosol | - | BFONLB_02399 | -